iBT721_v2 (areias03/tmCOM): genome-scale metabolic model of an organism or community that the file does not name
File iBT721_v2.xml in the GitHub repository areias03/tmCOM.

The model has 778 reactions, 661 metabolites and 0 genes. Metabolites by compartment: cytosol 549, extra Cellular 112.
The model file names no subsystems; reactions are grouped by the subsystem or pathway that their identifiers have in BiGG, VMH, KEGG or MetaCyc, so a group may be only a fragment of its pathway.

Subsystems (reactions, genes):
- Reactions with no subsystem: 158, 0
- Exchange and demand reactions: 112, 0
- Transport: 88, 0
- Nucleotide Salvage Pathway: 48, 0
- Cofactor and Prosthetic Group Biosynthesis: 39, 0
- Alternate Carbon Metabolism: 32, 0
- Transport, extracellular: 29, 0
- Purine and Pyrimidine Biosynthesis: 20, 0
- Cell Envelope Biosynthesis: 19, 0
- tRNA charging: 18, 0
- Glycolysis / Gluconeogenesis: 18, 0
- Arginine and proline metabolism: 16, 0
- Threonine and Lysine Metabolism: 13, 0
- Histidine metabolism: 11, 0
- Tyrosine, Tryptophan, and Phenylalanine Metabolism: 11, 0
- Folate Metabolism: 9, 0
- Amino Acid Metabolism: 9, 0
- Methionine Metabolism: 7, 0
- Alanine and Aspartate Metabolism: 7, 0
- Pentose phosphate pathway: 7, 0
- Glycerophospholipid metabolism: 7, 0
- Pyruvate metabolism: 6, 0
- Valine, leucine, and isoleucine metabolism: 6, 0
- Glycine and Serine Metabolism: 5, 0
- Transport, Vacuolar: 4, 0
- Cysteine Metabolism: 3, 0
- Complex Alcohol Metabolism: 3, 0
- Glutamate metabolism: 3, 0
- Galactose metabolism: 3, 0
- Purine synthesis: 3, 0
- Nitrogen metabolism: 3, 0
- Sterol Biosynthesis: 3, 0
- Citric Acid Cycle: 3, 0
- Nucleotide interconversion: 3, 0
- Purine metabolism: 3, 0
- Amino acids and related molecules: 2, 0
- Anaplerotic Reactions: 2, 0
- Nucleotide Metabolism: 2, 0
- Butanoate metabolism: 2, 0
- Peptidoglycan Metabolism: 2, 0
- Membrane bioenergetics: 2, 0
- Methionine and cysteine metabolism: 2, 0
- Central Metabolism: 2, 0
- Thiamine metabolism: 2, 0
- aminophosphonate metabolism: 1, 0
- Peptidoglycan biosynthesis: 1, 0
- Starch and sucrose metabolism: 1, 0
- Translation: 1, 0
- Vitamins and Cofactor Biosynthesis: 1, 0
- PEP-dependent transporter: 1, 0
- Teichoic acid biosynthesis: 1, 0
- Nicotinate and nicotinamide metabolism: 1, 0
- COA SYNTHESIS: 1, 0
- NAD Metabolism: 1, 0
- Folate biosynthesis: 1, 0
- Glyoxylate Metabolism: 1, 0
- Tetrahydramethanopterin Biosynthesis: 1, 0
- Cholesterol metabolism: 1, 0
- Transport, Inner Membrane: 1, 0
- Membrane Lipid Metabolism: 1, 0
- Fructose and mannose metabolism: 1, 0
- ATP-driven transport: 1, 0
- Phenylalanine, tyrosine and tryptophan biosynthesis: 1, 0
- Biomass and maintenance functions: 1, 0
- TCA cycle: 1, 0
- Respiration: 1, 0
- Glutathione metabolism: 1, 0
- Pyrimidine metabolism: 1, 0
- Phenylalanine metabolism: 1, 0
- Nucleotides and nucleic acids: 1, 0
- Phosphonate and phosphinate metabolism: 1, 0
- Oxidative Phosphorylation: 1, 0
- Carbohydrates and related molecules: 1, 0
- ROS Detoxification: 1, 0
- Carbohydrate Metabolism: 1, 0

Biomass reaction BIOMASS: 0.0002 Undecaprenyl diphosphate + 0.000625 Phospatidylglycerol LPL specific + 0.017276 dTTP + 1e-05 5 6 7 8 Tetrahydrofolate + 0.1294 capsular polysaccharide linkage unit LPL specific + 1e-05 Thiamine diphosphate + 0.00013 lipoteichoic acid n25 LPL specific + 0.017276 dATP + 0.05568 CTP + 0.002 Nicotinamide adenine dinucleotide + 0.00243 L plantarum specific protein composition for biomass version 60 + 0.061248 UTP + 0.000164 1 lysyl phosphatidyl glycerol LPL specific + 0.0002 Coenzyme A + 0.01378 ribitol teichoic acid n25 with glucose substitutions + 0.013574 dGTP + 1e-06 Pyridoxal 5 phosphate + 1e-05 moldybdopterin guanine dinucleotide + 27.4683 ATP + 0.013574 dCTP + 0.089088 GTP + 1.8e-05 Cardiolipin LPL specific + 0.1462 peptidoglycan with D lac as C terminal residue to form pentadepsipeptide + 27.3959 H2O + 1e-05 Biotin => 0.3401 Diphosphate + 27.3959 H + 27.3959 Phosphate + 27.3959 ADP

Biomass reaction biomass_LPL_RETB_t576_NoATP: 0.0002 Undecaprenyl diphosphate + 0.000164 1 lysyl phosphatidyl glycerol LPL specific + 0.01378 ribitol teichoic acid n25 with glucose substitutions + 0.0002 Coenzyme A + 0.000625 Phospatidylglycerol LPL specific + 1e-06 Pyridoxal 5 phosphate + 1e-05 moldybdopterin guanine dinucleotide + 1e-05 5 6 7 8 Tetrahydrofolate + 0.000596 DNA LPL specific + 0.1294 capsular polysaccharide linkage unit LPL specific + 1e-05 Thiamine diphosphate + 0.00013 lipoteichoic acid n25 LPL specific + 1.8e-05 Cardiolipin LPL specific + 0.002 Nicotinamide adenine dinucleotide + 0.1462 peptidoglycan with D lac as C terminal residue to form pentadepsipeptide + 0.002906 RNA LPL specific + 0.001717 L plantarum specific protein composition for biomass version 60 + 1e-05 Biotin <=>